Cardiolipin Biosynthesis CL(a-15:0/17:0/a-17:0/20:0) (SMP0224520)

Organism: Homo sapiens
Category: Metabolite Pathway / Metabolic

Summary
Cardiolipin (CL) is an important component of the inner mitochondrial membrane where it constitutes about 20% of the total lipid composition. It is essential for the optimal function of numerous enzymes that are involved in mitochondrial energy metabolism (Wikipedia). Cardiolipin biosynthesis occurs mainly in the mitochondria, but there also exists an alternative synthesis route for CDP-diacylglycerol that takes place in the endoplasmic reticulum. This second route may supplement this pathway. All membrane-localized enzymes are coloured dark green in the image. First, dihydroxyacetone phosphate (or glycerone phosphate) from glycolysis is used by the cytosolic enzyme glycerol-3-phosphate dehydrogenase [NAD(+)] to synthesize sn-glycerol 3-phosphate. Second, the mitochondrial outer membrane enzyme glycerol-3-phosphate acyltransferase esterifies an acyl-group to the sn-1 position of sn-glycerol 3-phosphate to form 1-acyl-sn-glycerol 3-phosphate (lysophosphatidic acid or LPA). Third, the enzyme 1-acyl-sn-glycerol-3-phosphate acyltransferase converts LPA into phosphatidic acid (PA or 1,2-diacyl-sn-glycerol 3-phosphate) by esterifying an acyl-group to the sn-2 position of the glycerol backbone. PA is then transferred to the inner mitochondrial membrane to continue cardiolipin synthesis. Fourth, magnesium-dependent phosphatidate cytidylyltransferase catalyzes the conversion of PA into CDP-diacylglycerol. Fifth, CDP-diacylglycerol--glycerol-3-phosphate 3-phosphatidyltransferase synthesizes phosphatidylglycerophosphate (PGP). Sixth, phosphatidylglycerophosphatase and protein-tyrosine phosphatase dephosphorylates PGP to form phosphatidylglycerol (PG). Last, cardiolipin synthase catalyzes the synthesis of cardiolipin by transferring a phosphatidyl group from a second CDP-diacylglycerol to PG. It requires a divalent metal cation cofactor.

References
PMID 16678169, PMID 21173190, PMID 22409430, PMID 18238778, PMID 24549054, PMID 7772607, PMID 14702039, PMID 17974005